Pathway: Metabolic pathways - Helicobacter cholecystus (part 2 of 4)
KEGG pathway hcl01100
Organism: Helicobacter cholecystus (Prokaryotes > Bacteria > Campylobacterota > Helicobacter)
Genes are placed on KEGG's reference pathway by orthology. The organism may not use every step.

## Molybdenum cofactor biosynthesis, GTP => molybdenum cofactor (module M00880, complete in this genome)
Step 5: Adenylated molybdopterin <=> Molybdoenzyme molybdenum cofactor. Adenylated molybdopterin + Molybdate <=> Molybdoenzyme molybdenum cofactor + AMP + H2O (R09735, EC 2.10.1.1). Catalysed by molybdopterin molybdotransferase: moeA (NCTC13205_00258), moeA_1 (NCTC13205_00339).

## Menaquinone biosynthesis, modified futalosine pathway (module M00931, complete in this genome)
Step 1: Chorismate <=> 3-[(1-Carboxyvinyl)oxy]benzoate. Chorismate <=> 3-[(1-Carboxyvinyl)oxy]benzoate + H2O (R10666, EC 4.2.1.151). Catalysed by chorismate dehydratase: NCTC13205_01032.
Step 2: 3-[(1-Carboxyvinyl)oxy]benzoate <=> 6-Amino-6-deoxyfutalosine. S-Adenosyl-L-methionine + 3-[(1-Carboxyvinyl)oxy]benzoate + H2O <=> 6-Amino-6-deoxyfutalosine + L-Methionine + HCO3- (R10667, EC 2.5.1.120). Catalysed by aminodeoxyfutalosine synthase: NCTC13205_00985.
Step 3: 6-Amino-6-deoxyfutalosine <=> Dehypoxanthine futalosine. 6-Amino-6-deoxyfutalosine + H2O <=> Dehypoxanthine futalosine + Adenine (R10668, EC 3.2.2.30). Catalysed by adenosylhomocysteine/aminodeoxyfutalosine nucleosidase: mtnN (NCTC13205_01097).
Step 4: Dehypoxanthine futalosine <=> Cyclic dehypoxanthine futalosine. Dehypoxanthine futalosine + S-Adenosyl-L-methionine <=> Cyclic dehypoxanthine futalosine + 5'-Deoxyadenosine + L-Methionine (R08588, EC 1.21.98.1). Catalysed by cyclic dehypoxanthinyl futalosine synthase: NCTC13205_00616.
Step 5: Cyclic dehypoxanthine futalosine <=> 1,4-Dihydroxy-6-naphthoate. Cyclic dehypoxanthine futalosine <=> 1,4-Dihydroxy-6-naphthoate + Glycerone (R08589, EC 4.1.99.29). Catalysed by 5,8-dihydroxy-2-naphthoate synthase: NCTC13205_00095.

## UDP-ManNAc3NAcA biosynthesis, UDP-GlcNAc => UDP-ManNAc3NAcA (module M01035, complete in this genome)
Step 1: UDP-N-acetyl-alpha-D-glucosamine <=> UDP-N-acetyl-2-amino-2-deoxy-D-glucuronate. UDP-N-acetyl-alpha-D-glucosamine + 2 NAD+ + H2O <=> UDP-N-acetyl-2-amino-2-deoxy-D-glucuronate + 2 NADH + 2 H+ (R00421, EC 1.1.1.136). Catalysed by UDP-N-acetyl-D-glucosamine/UDP-N-acetyl-D-galactosamine dehydrogenase: wbpO (NCTC13205_00591).
Step 2: UDP-N-acetyl-2-amino-2-deoxy-D-glucuronate <=> UDP-2-acetamido-2-deoxy-alpha-D-ribo-hex-3-uluronate. UDP-N-acetyl-2-amino-2-deoxy-D-glucuronate + NAD+ <=> UDP-2-acetamido-2-deoxy-alpha-D-ribo-hex-3-uluronate + NADH + H+ (R10140, EC 1.1.1.335). Catalysed by UDP-N-acetyl-2-amino-2-deoxyglucuronate dehydrogenase: ycjS (NCTC13205_00267).
Step 3: UDP-2-acetamido-2-deoxy-alpha-D-ribo-hex-3-uluronate <=> UDP-2-acetamido-3-amino-2,3-dideoxy-alpha-D-glucuronate. UDP-2-acetamido-2-deoxy-alpha-D-ribo-hex-3-uluronate + L-Glutamate <=> UDP-2-acetamido-3-amino-2,3-dideoxy-alpha-D-glucuronate + 2-Oxoglutarate (R10141, EC 2.6.1.98). Catalysed by UDP-2-acetamido-2-deoxy-ribo-hexuluronate aminotransferase: wlaK (NCTC13205_01113).
Step 4: UDP-2-acetamido-3-amino-2,3-dideoxy-alpha-D-glucuronate <=> UDP-2,3-diacetamido-2,3-dideoxy-alpha-D-glucuronate. Acetyl-CoA + UDP-2-acetamido-3-amino-2,3-dideoxy-alpha-D-glucuronate <=> CoA + UDP-2,3-diacetamido-2,3-dideoxy-alpha-D-glucuronate (R10100, EC 2.3.1.201). Catalysed by UDP-2-acetamido-3-amino-2,3-dideoxy-glucuronate N-acetyltransferase: NCTC13205_00266.
Step 5: UDP-2,3-diacetamido-2,3-dideoxy-alpha-D-glucuronate <=> UDP-2,3-diacetamido-2,3-dideoxy-alpha-D-mannuronate (R09600, EC 5.1.3.23). Catalysed by UDP-GlcNAc3NAcA epimerase: mnaA (NCTC13205_01069).

## Adenine ribonucleotide biosynthesis, IMP => ADP,ATP (module M00049, complete in this genome)
Step 1: IMP <=> N6-(1,2-Dicarboxyethyl)-AMP. GTP + IMP + L-Aspartate <=> GDP + Orthophosphate + N6-(1,2-Dicarboxyethyl)-AMP (R01135, EC 6.3.4.4). Catalysed by adenylosuccinate synthase: purA (NCTC13205_01183).
Step 2: N6-(1,2-Dicarboxyethyl)-AMP <=> AMP. N6-(1,2-Dicarboxyethyl)-AMP <=> Fumarate + AMP (R01083, EC 4.3.2.2). Catalysed by adenylosuccinate lyase: purB (NCTC13205_00643).
Step 3: AMP <=> ADP. ATP + AMP <=> 2 ADP (R00127, EC 2.7.4.3). Catalysed by adenylate kinase: adk (NCTC13205_00184).
Step 4: ADP <=> ATP. ATP + NDP <=> ADP + Nucleoside triphosphate (R00331, EC 2.7.4.6). Catalysed by nucleoside-diphosphate kinase: ndk.

## CMP-KDO biosynthesis, ribulose-5P => CMP-KDO (module M00063, complete in this genome)
Step 1: D-Ribulose 5-phosphate <=> D-Arabinose 5-phosphate. D-Arabinose 5-phosphate <=> D-Ribulose 5-phosphate (R01530, EC 5.3.1.13). Catalysed by arabinose-5-phosphate isomerase: kpsF (NCTC13205_00957).
Step 2: D-Arabinose 5-phosphate <=> 3-Deoxy-D-manno-octulosonate 8-phosphate. 3-Deoxy-D-manno-octulosonate 8-phosphate + Orthophosphate <=> Phosphoenolpyruvate + D-Arabinose 5-phosphate + H2O (R03254, EC 2.5.1.55). Catalysed by 2-dehydro-3-deoxyphosphooctonate aldolase (KDO 8-P synthase): kdsA (NCTC13205_00813).
Step 3: 3-Deoxy-D-manno-octulosonate 8-phosphate <=> 3-Deoxy-D-manno-octulosonate. 3-Deoxy-D-manno-octulosonate 8-phosphate + H2O <=> 3-Deoxy-D-manno-octulosonate + Orthophosphate (R03350, EC 3.1.3.45). Catalysed by 3-deoxy-D-manno-octulosonate 8-phosphate phosphatase (KDO 8-P phosphatase): kdsC (NCTC13205_00352).
Step 4: 3-Deoxy-D-manno-octulosonate <=> CMP-3-deoxy-D-manno-octulosonate. CTP + 3-Deoxy-D-manno-octulosonate <=> Diphosphate + CMP-3-deoxy-D-manno-octulosonate (R03351, EC 2.7.7.38). Catalysed by 3-deoxy-manno-octulosonate cytidylyltransferase (CMP-KDO synthetase): kdsB (NCTC13205_00222).

## Fatty acid biosynthesis, initiation (module M00082, complete in this genome)
Step 1: Acetyl-CoA <=> Malonyl-CoA. ATP + Acetyl-CoA + HCO3- <=> ADP + Orthophosphate + Malonyl-CoA (R00742, EC 6.4.1.2). Catalysed by acetyl-CoA carboxylase, biotin carboxylase subunit: accC (NCTC13205_01303); acetyl-CoA carboxylase carboxyl transferase subunit alpha: accA (NCTC13205_01294); acetyl-CoA carboxylase carboxyl transferase subunit beta: accD (NCTC13205_00808); acetyl-CoA carboxylase biotin carboxyl carrier protein: accB (NCTC13205_01302).
Step 2: Malonyl-CoA <=> Malonyl-[acyl-carrier protein]. Malonyl-CoA + Acyl-carrier protein <=> CoA + Malonyl-[acyl-carrier protein] (R01626, EC 2.3.1.39). Catalysed by [acyl-carrier-protein] S-malonyltransferase: fabD (NCTC13205_01096).
Step 3: From the substrate of step 1: Acetyl-CoA <=> Acetyl-[acyl-carrier protein]. Reaction R01624. No gene is listed for this step.
Step 4: Acetyl-[acyl-carrier protein] + Malonyl-[acyl-carrier protein] <=> Acetoacetyl-[acp]. Reaction R04355 (fabF), as in step 1 of module M00083.
* Alternative to steps 3-4: Acetyl-CoA + Malonyl-[acyl-carrier protein] <=> Acetoacetyl-[acp]. Acetyl-CoA + Malonyl-[acyl-carrier protein] <=> Acetoacetyl-[acp] + CoA + CO2 (R10707, EC 2.3.1.180). Catalysed by 3-oxoacyl-[acyl-carrier-protein] synthase III: fabH (NCTC13205_01207).

## Proline biosynthesis, glutamate => proline (module M00015, complete in this genome)
Step 1: L-Glutamate <=> L-Glutamyl 5-phosphate. ATP + L-Glutamate <=> ADP + L-Glutamyl 5-phosphate (R00239, EC 2.7.2.11). Catalysed by glutamate 5-kinase: proB (NCTC13205_01353).
Step 2: L-Glutamyl 5-phosphate <=> L-Glutamate 5-semialdehyde. L-Glutamate 5-semialdehyde + Orthophosphate + NADP+ <=> L-Glutamyl 5-phosphate + NADPH + H+ (R03313, EC 1.2.1.41). Catalysed by glutamate-5-semialdehyde dehydrogenase: proA (NCTC13205_00434).
Step 3: L-Glutamate 5-semialdehyde <=> (S)-1-Pyrroline-5-carboxylate. L-Glutamate 5-semialdehyde <=> (S)-1-Pyrroline-5-carboxylate + H2O (R03314). Non-enzymatic.
Step 4: (S)-1-Pyrroline-5-carboxylate <=> L-Proline. L-Proline + NADP+ <=> (S)-1-Pyrroline-5-carboxylate + NADPH + H+ (R01251, EC 1.5.1.2). Catalysed by pyrroline-5-carboxylate reductase: proC (NCTC13205_00732).

## Dissimilatory nitrate reduction, nitrate => ammonia (module M00530, complete in this genome)
Step 1: Nitrate <=> Nitrite. Nitrite + Acceptor + H2O <=> Nitrate + Reduced acceptor (R00798, EC 1.7.99.-). Catalysed by nitrate reductase (cytochrome): napA_1 (NCTC13205_00859); nitrate reductase (cytochrome), electron transfer subunit: napB (NCTC13205_00862). Alternatively: 2 Ferrocytochrome + Nitrate <=> 2 Ferricytochrome + Nitrite + H2O (R03071, EC 1.9.6.1). Catalysed by nitrate reductase (cytochrome): napA_1.
Step 2: Nitrite <=> Ammonia. Ammonia + 2 H2O + 6 Ferricytochrome c <=> Nitrite + 6 Ferrocytochrome c + 6 H+ (R05712, EC 1.7.2.2). Catalysed by nitrite reductase (cytochrome c-552): nrfA (NCTC13205_01273); cytochrome c nitrite reductase small subunit: nrfH (NCTC13205_01274).

## Phosphatidylethanolamine (PE) biosynthesis, PA => PS => PE (module M00093, complete in this genome)
Step 1: Phosphatidate <=> CDP-diacylglycerol. CTP + Phosphatidate <=> Diphosphate + CDP-diacylglycerol (R01799, EC 2.7.7.41). Catalysed by phosphatidate cytidylyltransferase: cdsA (NCTC13205_00076).
Step 2: CDP-diacylglycerol <=> Phosphatidylserine. CDP-diacylglycerol + L-Serine <=> CMP + Phosphatidylserine (R01800, EC 2.7.8.8). Catalysed by CDP-diacylglycerol---serine O-phosphatidyltransferase: pssA (NCTC13205_00850).
Step 3: Phosphatidylserine <=> Phosphatidylethanolamine. Phosphatidylserine <=> Phosphatidylethanolamine + CO2 (R02055, EC 4.1.1.65). Catalysed by phosphatidylserine decarboxylase: psd (NCTC13205_00481), NCTC13205_00851.

## Arginine biosynthesis, ornithine => arginine (module M00844, complete in this genome)
Step 1: Carbamoyl phosphate + L-Ornithine <=> L-Citrulline. Carbamoyl phosphate + L-Ornithine <=> Orthophosphate + L-Citrulline (R01398, EC 2.1.3.3). Catalysed by ornithine carbamoyltransferase: argF (NCTC13205_00088).
Step 2: L-Citrulline + L-Aspartate <=> N-(L-Arginino)succinate. ATP + L-Citrulline + L-Aspartate <=> AMP + Diphosphate + N-(L-Arginino)succinate (R01954, EC 6.3.4.5). Catalysed by argininosuccinate synthase: argG (NCTC13205_00864).
Step 3: N-(L-Arginino)succinate <=> L-Arginine + Fumarate. N-(L-Arginino)succinate <=> Fumarate + L-Arginine (R01086, EC 4.3.2.1). Catalysed by argininosuccinate lyase: argH (NCTC13205_00684).

## Phosphate acetyltransferase-acetate kinase pathway, acetyl-CoA => acetate (module M00579, complete in this genome)
Step 1: Acetyl-CoA <=> Acetyl phosphate. Acetyl-CoA + Orthophosphate <=> CoA + Acetyl phosphate (R00230, EC 2.3.1.8). Catalysed by phosphate acetyltransferase: pta (NCTC13205_00631).
Step 2: Acetyl phosphate <=> Acetate. ATP + Acetate <=> ADP + Acetyl phosphate (R00315, EC 2.7.2.1). Catalysed by acetate kinase: ackA (NCTC13205_00630).

## GDP-L-Fuc biosynthesis, GDP-Man => GDP-L-Fuc (module M01016, complete in this genome)
Step 1: GDP-mannose <=> GDP-4-dehydro-6-deoxy-D-mannose. GDP-mannose <=> GDP-4-dehydro-6-deoxy-D-mannose + H2O (R00888, EC 4.2.1.47). Catalysed by GDPmannose 4,6-dehydratase: gmd (NCTC13205_00588).
Step 2: GDP-4-dehydro-6-deoxy-D-mannose <=> GDP-L-fucose. GDP-L-fucose + NADP+ <=> GDP-4-dehydro-6-deoxy-D-mannose + NADPH + H+ (R05692, EC 1.1.1.271). Catalysed by GDP-L-fucose synthase: fcl (NCTC13205_00587).

## Reductive pentose phosphate cycle (Calvin cycle) (module M00165, partly present)
Step 1: CO2 + D-Ribulose 1,5-bisphosphate <=> 3-Phospho-D-glycerate. Reaction R00024. No gene is listed for this step.
Step 2: 3-Phospho-D-glycerate <=> 3-Phospho-D-glyceroyl phosphate. ATP + 3-Phospho-D-glycerate <=> ADP + 3-Phospho-D-glyceroyl phosphate (R01512, EC 2.7.2.3). Catalysed by phosphoglycerate kinase: pgk (NCTC13205_00291).
Step 3: 3-Phospho-D-glyceroyl phosphate <=> D-Glyceraldehyde 3-phosphate. D-Glyceraldehyde 3-phosphate + Orthophosphate + NAD+ <=> 3-Phospho-D-glyceroyl phosphate + NADH + H+ (R01061, EC 1.2.1.12). Catalysed by glyceraldehyde 3-phosphate dehydrogenase (phosphorylating): gap_2 (NCTC13205_00293), gap (NCTC13205_00881).
Step 4: D-Glyceraldehyde 3-phosphate <=> Glycerone phosphate (R01015, EC 5.3.1.1). Catalysed by triosephosphate isomerase (TIM): tpiA (NCTC13205_00941).
Step 5: D-Glyceraldehyde 3-phosphate + Glycerone phosphate <=> D-Fructose 1,6-bisphosphate. D-Fructose 1,6-bisphosphate <=> Glycerone phosphate + D-Glyceraldehyde 3-phosphate (R01068, EC 4.1.2.13). Catalysed by fructose-bisphosphate aldolase, class II: fba (NCTC13205_00375).
Step 6: D-Fructose 1,6-bisphosphate <=> D-Fructose 6-phosphate. D-Fructose 1,6-bisphosphate + H2O <=> D-Fructose 6-phosphate + Orthophosphate (R00762, EC 3.1.3.11). Catalysed by fructose-1,6-bisphosphatase I: fbp (NCTC13205_00458).
Step 7: D-Fructose 6-phosphate + D-Glyceraldehyde 3-phosphate <=> D-Erythrose 4-phosphate + D-Xylulose 5-phosphate. Reaction R01067 (tktA), as in step 1 of module M00007.
Step 8: D-Erythrose 4-phosphate + Glycerone phosphate <=> Sedoheptulose 1,7-bisphosphate. Sedoheptulose 1,7-bisphosphate <=> Glycerone phosphate + D-Erythrose 4-phosphate (R01829, EC 4.1.2.13). Catalysed by fructose-bisphosphate aldolase, class II: fba.
Step 9: From the product of step 7: D-Erythrose 4-phosphate + D-Fructose 6-phosphate <=> Sedoheptulose 7-phosphate + D-Glyceraldehyde 3-phosphate. Reaction R08575 (tal), as in step 2 of module M00007.
Step 10: From the product of step 8: Sedoheptulose 1,7-bisphosphate <=> Sedoheptulose 7-phosphate. Reaction R01845. No gene is listed for this step.
Step 11: Sedoheptulose 7-phosphate + D-Glyceraldehyde 3-phosphate <=> D-Ribose 5-phosphate + D-Xylulose 5-phosphate. Reaction R01641 (tktA), as in step 3 of module M00007.
Step 12: D-Ribose 5-phosphate <=> D-Ribulose 5-phosphate. Reaction R01056 (rpiB), as in step 5 of module M00007.
Step 13: From the product of step 11: D-Xylulose 5-phosphate <=> D-Ribulose 5-phosphate. Reaction R01529 (rep), as in step 4 of module M00007.
Step 14: D-Ribulose 5-phosphate <=> D-Ribulose 1,5-bisphosphate. Reaction R01523. No gene is listed for this step.

## De novo purine biosynthesis, PRPP + glutamine => IMP (module M00048, partly present)
Step 1: 5-Phospho-alpha-D-ribose 1-diphosphate + L-Glutamine <=> 5-Phosphoribosylamine. 5-Phosphoribosylamine + Diphosphate + L-Glutamate <=> L-Glutamine + 5-Phospho-alpha-D-ribose 1-diphosphate + H2O (R01072, EC 2.4.2.14). Catalysed by amidophosphoribosyltransferase: purF (NCTC13205_00757).
Step 2: 5-Phosphoribosylamine <=> 5'-Phosphoribosylglycinamide. ATP + 5-Phosphoribosylamine + Glycine <=> ADP + Orthophosphate + 5'-Phosphoribosylglycinamide (R04144, EC 6.3.4.13). Catalysed by phosphoribosylamine---glycine ligase: purD (NCTC13205_00214).
Step 3: 5'-Phosphoribosylglycinamide <=> 5'-Phosphoribosyl-N-formylglycinamide. 10-Formyltetrahydrofolate + 5'-Phosphoribosylglycinamide <=> Tetrahydrofolate + 5'-Phosphoribosyl-N-formylglycinamide (R04325, EC 2.1.2.2). Catalysed by phosphoribosylglycinamide formyltransferase 1: purN (NCTC13205_00180).
Step 4: 5'-Phosphoribosyl-N-formylglycinamide <=> 2-(Formamido)-N1-(5'-phosphoribosyl)acetamidine. ATP + 5'-Phosphoribosyl-N-formylglycinamide + L-Glutamine + H2O <=> ADP + Orthophosphate + 2-(Formamido)-N1-(5'-phosphoribosyl)acetamidine + L-Glutamate (R04463, EC 6.3.5.3). Catalysed by phosphoribosylformylglycinamidine synthase subunit PurS: purL_2 (NCTC13205_00562); phosphoribosylformylglycinamidine synthase subunit PurQ / glutaminase: purQ (NCTC13205_00561); phosphoribosylformylglycinamidine synthase subunit PurL: purL_1 (NCTC13205_00067).
Step 5: 2-(Formamido)-N1-(5'-phosphoribosyl)acetamidine <=> Aminoimidazole ribotide. ATP + 2-(Formamido)-N1-(5'-phosphoribosyl)acetamidine <=> ADP + Orthophosphate + Aminoimidazole ribotide (R04208, EC 6.3.3.1). Catalysed by phosphoribosylformylglycinamidine cyclo-ligase: purM (NCTC13205_01056).
Step 6: Aminoimidazole ribotide <=> 5-Carboxyamino-1-(5-phospho-D-ribosyl)imidazole. Reaction R07404. No gene is listed for this step.
Step 7: 5-Carboxyamino-1-(5-phospho-D-ribosyl)imidazole <=> 1-(5-Phospho-D-ribosyl)-5-amino-4-imidazolecarboxylate (R07405, EC 5.4.99.18). Catalysed by 5-(carboxyamino)imidazole ribonucleotide mutase: purE (NCTC13205_01085).
Step 8: 1-(5-Phospho-D-ribosyl)-5-amino-4-imidazolecarboxylate <=> 1-(5'-Phosphoribosyl)-5-amino-4-(N-succinocarboxamide)-imidazole. ATP + 1-(5-Phospho-D-ribosyl)-5-amino-4-imidazolecarboxylate + L-Aspartate <=> ADP + Orthophosphate + 1-(5'-Phosphoribosyl)-5-amino-4-(N-succinocarboxamide)-imidazole (R04591, EC 6.3.2.6). Catalysed by phosphoribosylaminoimidazole-succinocarboxamide synthase: purC (NCTC13205_00563).
Step 9: 1-(5'-Phosphoribosyl)-5-amino-4-(N-succinocarboxamide)-imidazole <=> 1-(5'-Phosphoribosyl)-5-amino-4-imidazolecarboxamide. 1-(5'-Phosphoribosyl)-5-amino-4-(N-succinocarboxamide)-imidazole <=> Fumarate + 1-(5'-Phosphoribosyl)-5-amino-4-imidazolecarboxamide (R04559, EC 4.3.2.2). Catalysed by adenylosuccinate lyase: purB.
Step 10: 1-(5'-Phosphoribosyl)-5-amino-4-imidazolecarboxamide <=> 1-(5'-Phosphoribosyl)-5-formamido-4-imidazolecarboxamide. 10-Formyltetrahydrofolate + 1-(5'-Phosphoribosyl)-5-amino-4-imidazolecarboxamide <=> Tetrahydrofolate + 1-(5'-Phosphoribosyl)-5-formamido-4-imidazolecarboxamide (R04560, EC 2.1.2.3). Catalysed by phosphoribosylaminoimidazolecarboxamide formyltransferase / IMP cyclohydrolase: purH (NCTC13205_00857).
Step 11: 1-(5'-Phosphoribosyl)-5-formamido-4-imidazolecarboxamide <=> IMP. IMP + H2O <=> 1-(5'-Phosphoribosyl)-5-formamido-4-imidazolecarboxamide (R01127, EC 3.5.4.10). Catalysed by phosphoribosylaminoimidazolecarboxamide formyltransferase / IMP cyclohydrolase: purH.

## Tetrahydrofolate biosynthesis, GTP => THF (module M00126, partly present)
Step 1: GTP <=> Formamidopyrimidine nucleoside triphosphate. GTP + H2O <=> Formamidopyrimidine nucleoside triphosphate (R00428, EC 3.5.4.16). Catalysed by GTP cyclohydrolase IA: folE (NCTC13205_00372); GTP cyclohydrolase I: NCTC13205_01027.
Step 2: Formamidopyrimidine nucleoside triphosphate <=> 2,5-Diaminopyrimidine nucleoside triphosphate. Formamidopyrimidine nucleoside triphosphate + H2O <=> 2,5-Diaminopyrimidine nucleoside triphosphate + Formate (R05046, EC 3.5.4.16). Catalysed by GTP cyclohydrolase IA: folE; GTP cyclohydrolase I: NCTC13205_01027.
Step 3: 2,5-Diaminopyrimidine nucleoside triphosphate <=> 2,5-Diamino-6-(5'-triphosphoryl-3',4'-trihydroxy-2'-oxopentyl)-amino-4-oxopyrimidine (R05048, EC 3.5.4.16). Catalysed by GTP cyclohydrolase IA: folE; GTP cyclohydrolase I: NCTC13205_01027.
Step 4: 2,5-Diamino-6-(5'-triphosphoryl-3',4'-trihydroxy-2'-oxopentyl)-amino-4-oxopyrimidine <=> 7,8-Dihydroneopterin 3'-triphosphate. 7,8-Dihydroneopterin 3'-triphosphate + H2O <=> 2,5-Diamino-6-(5'-triphosphoryl-3',4'-trihydroxy-2'-oxopentyl)-amino-4-oxopyrimidine (R04639, EC 3.5.4.16). Catalysed by GTP cyclohydrolase IA: folE; GTP cyclohydrolase I: NCTC13205_01027.
Step 5: 7,8-Dihydroneopterin 3'-triphosphate <=> Dihydroneopterin phosphate. Reaction R04638. No gene is listed for this step.
Step 6: Dihydroneopterin phosphate <=> 7,8-Dihydroneopterin. Reaction R04621. No gene is listed for this step.
Step 7: 7,8-Dihydroneopterin <=> 6-(Hydroxymethyl)-7,8-dihydropterin. 7,8-Dihydroneopterin <=> Glycolaldehyde + 6-(Hydroxymethyl)-7,8-dihydropterin (R03504, EC 4.1.2.25). Catalysed by 7,8-dihydroneopterin aldolase/epimerase/oxygenase: NCTC13205_00959.
Step 8: 6-(Hydroxymethyl)-7,8-dihydropterin <=> 6-Hydroxymethyl-7,8-dihydropterin diphosphate. ATP + 6-(Hydroxymethyl)-7,8-dihydropterin <=> AMP + 6-Hydroxymethyl-7,8-dihydropterin diphosphate (R03503, EC 2.7.6.3). Catalysed by 2-amino-4-hydroxy-6-hydroxymethyldihydropteridine diphosphokinase: folK (NCTC13205_01188).
Step 9: From the product of step 7: 6-(Hydroxymethyl)-7,8-dihydropterin <=> Dihydropteroate. 6-(Hydroxymethyl)-7,8-dihydropterin + 4-Aminobenzoate <=> Dihydropteroate + H2O (R03066, EC 2.5.1.15). Catalysed by dihydropteroate synthase: folP (NCTC13205_01286).
Step 10: From the product of step 8: 6-Hydroxymethyl-7,8-dihydropterin diphosphate <=> Dihydropteroate. 6-Hydroxymethyl-7,8-dihydropterin diphosphate + 4-Aminobenzoate <=> Diphosphate + Dihydropteroate (R03067, EC 2.5.1.15). Catalysed by dihydropteroate synthase: folP.
Step 11: Dihydropteroate <=> Dihydrofolate. ATP + Dihydropteroate + L-Glutamate <=> ADP + Orthophosphate + Dihydrofolate (R02237, EC 6.3.2.12, 6.3.2.17). Catalysed by dihydrofolate synthase / folylpolyglutamate synthase: folC (NCTC13205_00917).
Step 12: Dihydrofolate <=> Tetrahydrofolate. Reaction R00936 or R00939. No gene is listed for this step.

## KDO2-lipid A biosynthesis, Raetz pathway, LpxL-LpxM type (module M00060, partly present)
Step 1: UDP-N-acetyl-alpha-D-glucosamine <=> UDP-3-O-(3-hydroxytetradecanoyl)-N-acetylglucosamine. (3R)-3-Hydroxytetradecanoyl-[acyl-carrier protein] + UDP-N-acetyl-alpha-D-glucosamine <=> Acyl-carrier protein + UDP-3-O-(3-hydroxytetradecanoyl)-N-acetylglucosamine (R04567, EC 2.3.1.129). Catalysed by UDP-N-acetylglucosamine acyltransferase: lpxA (NCTC13205_00948).
Step 2: UDP-3-O-(3-hydroxytetradecanoyl)-N-acetylglucosamine <=> UDP-3-O-(3-hydroxytetradecanoyl)-D-glucosamine. UDP-3-O-(3-hydroxytetradecanoyl)-N-acetylglucosamine + H2O <=> UDP-3-O-(3-hydroxytetradecanoyl)-D-glucosamine + Acetate (R04587, EC 3.5.1.108). Catalysed by UDP-3-O-[3-hydroxymyristoyl] N-acetylglucosamine deacetylase: lpxC (NCTC13205_01037).
Step 3: UDP-3-O-(3-hydroxytetradecanoyl)-D-glucosamine <=> UDP-2,3-bis(3-hydroxytetradecanoyl)glucosamine. UDP-3-O-(3-hydroxytetradecanoyl)-D-glucosamine + (3R)-3-Hydroxytetradecanoyl-[acyl-carrier protein] <=> UDP-2,3-bis(3-hydroxytetradecanoyl)glucosamine + Acyl-carrier protein (R04550, EC 2.3.1.191). Catalysed by UDP-3-O-[3-hydroxymyristoyl] glucosamine N-acyltransferase: lpxD (NCTC13205_00720).
Step 4: UDP-2,3-bis(3-hydroxytetradecanoyl)glucosamine <=> Lipid X. UDP-2,3-bis(3-hydroxytetradecanoyl)glucosamine + H2O <=> UMP + Lipid X (R04549, EC 3.6.1.54). Catalysed by UDP-2,3-diacylglucosamine hydrolase: NCTC13205_01242.
Step 5: UDP-2,3-bis(3-hydroxytetradecanoyl)glucosamine + Lipid X <=> Lipid A disaccharide. UDP-2,3-bis(3-hydroxytetradecanoyl)glucosamine + Lipid X <=> UDP + Lipid A disaccharide (R04606, EC 2.4.1.182). Catalysed by lipid-A-disaccharide synthase: lpxB (NCTC13205_00432).
Step 6: Lipid A disaccharide <=> 2,3,2'3'-Tetrakis(3-hydroxytetradecanoyl)-D-glucosaminyl-1,6-beta-D-glucosamine 1,4'-bisphosphate. ATP + Lipid A disaccharide <=> ADP + 2,3,2'3'-Tetrakis(3-hydroxytetradecanoyl)-D-glucosaminyl-1,6-beta-D-glucosamine 1,4'-bisphosphate (R04657, EC 2.7.1.130). Catalysed by tetraacyldisaccharide 4'-kinase: lpxK (NCTC13205_00785).
Step 7: 2,3,2'3'-Tetrakis(3-hydroxytetradecanoyl)-D-glucosaminyl-1,6-beta-D-glucosamine 1,4'-bisphosphate <=> 3-Deoxy-D-manno-octulosonyl-lipid IV(A). 2,3,2'3'-Tetrakis(3-hydroxytetradecanoyl)-D-glucosaminyl-1,6-beta-D-glucosamine 1,4'-bisphosphate + CMP-3-deoxy-D-manno-octulosonate <=> 3-Deoxy-D-manno-octulosonyl-lipid IV(A) + CMP (R04658, EC 2.4.99.12). Catalysed by 3-deoxy-D-manno-octulosonic-acid transferase: waaA (NCTC13205_01025).
Step 8: 3-Deoxy-D-manno-octulosonyl-lipid IV(A) <=> KDO2-lipid IVA. 3-Deoxy-D-manno-octulosonyl-lipid IV(A) + CMP-3-deoxy-D-manno-octulosonate <=> KDO2-lipid IVA + CMP (R05074, EC 2.4.99.13). Catalysed by 3-deoxy-D-manno-octulosonic-acid transferase: waaA.
Step 9: KDO2-lipid IVA <=> Lauroyl-KDO2-lipid IV(A). Dodecanoyl-[acyl-carrier protein] + KDO2-lipid IVA <=> Lauroyl-KDO2-lipid IV(A) + Acyl-carrier protein (R05146, EC 2.3.1.241). Catalysed by Kdo2-lipid IVA lauroyltransferase/acyltransferase: NCTC13205_00710.
Step 10: Lauroyl-KDO2-lipid IV(A) <=> KDO2-lipid A. Reaction R05075. No gene is listed for this step.

## Pimeloyl-ACP biosynthesis, BioC-BioH pathway, malonyl-ACP => pimeloyl-ACP (module M00572, partly present)
Step 1: Malonyl-[acyl-carrier protein] <=> Malonyl-[acp] methyl ester. S-Adenosyl-L-methionine + Malonyl-[acyl-carrier protein] <=> S-Adenosyl-L-homocysteine + Malonyl-[acp] methyl ester (R09543, EC 2.1.1.197). Catalysed by malonyl-CoA O-methyltransferase: NCTC13205_00106.
Step 2: Malonyl-[acp] methyl ester <=> 3-Ketoglutaryl-[acp] methyl ester. Malonyl-[acp] methyl ester + Malonyl-[acyl-carrier protein] <=> 3-Ketoglutaryl-[acp] methyl ester + CO2 + Acyl-carrier protein (R10115, EC 2.3.1.179). Catalysed by 3-oxoacyl-[acyl-carrier-protein] synthase II: fabF.
Step 3: 3-Ketoglutaryl-[acp] methyl ester <=> 3-Hydroxyglutaryl-[acp] methyl ester. 3-Ketoglutaryl-[acp] methyl ester + NADPH + H+ <=> 3-Hydroxyglutaryl-[acp] methyl ester + NADP+ (R10116, EC 1.1.1.100). Catalysed by 3-oxoacyl-[acyl-carrier protein] reductase: fabG.
Step 4: 3-Hydroxyglutaryl-[acp] methyl ester <=> Enoylglutaryl-[acp] methyl ester. 3-Hydroxyglutaryl-[acp] methyl ester <=> Enoylglutaryl-[acp] methyl ester + H2O (R10117, EC 4.2.1.59). Catalysed by 3-hydroxyacyl-[acyl-carrier-protein] dehydratase: fabZ.
Step 5: Enoylglutaryl-[acp] methyl ester <=> Glutaryl-[acp] methyl ester. Enoylglutaryl-[acp] methyl ester + NADPH + H+ <=> Glutaryl-[acp] methyl ester + NADP+ (R10118, EC 1.3.1.10). Catalysed by enoyl-[acyl-carrier protein] reductase I: fabI.
Step 6: Glutaryl-[acp] methyl ester <=> 3-Ketopimeloyl-[acp] methyl ester. Glutaryl-[acp] methyl ester + Malonyl-[acyl-carrier protein] <=> 3-Ketopimeloyl-[acp] methyl ester + CO2 + Acyl-carrier protein (R10119, EC 2.3.1.179). Catalysed by 3-oxoacyl-[acyl-carrier-protein] synthase II: fabF.
Step 7: 3-Ketopimeloyl-[acp] methyl ester <=> 3-Hydroxypimeloyl-[acp] methyl ester. 3-Ketopimeloyl-[acp] methyl ester + NADPH + H+ <=> 3-Hydroxypimeloyl-[acp] methyl ester + NADP+ (R10120, EC 1.1.1.100). Catalysed by 3-oxoacyl-[acyl-carrier protein] reductase: fabG.
Step 8: 3-Hydroxypimeloyl-[acp] methyl ester <=> Enoylpimeloyl-[acp] methyl ester. 3-Hydroxypimeloyl-[acp] methyl ester <=> Enoylpimeloyl-[acp] methyl ester + H2O (R10121, EC 4.2.1.59). Catalysed by 3-hydroxyacyl-[acyl-carrier-protein] dehydratase: fabZ.
Step 9: Enoylpimeloyl-[acp] methyl ester <=> Pimeloyl-[acyl-carrier protein] methyl ester. Enoylpimeloyl-[acp] methyl ester + NADPH + H+ <=> Pimeloyl-[acyl-carrier protein] methyl ester + NADP+ (R10122, EC 1.3.1.10). Catalysed by enoyl-[acyl-carrier protein] reductase I: fabI.
Step 10: Pimeloyl-[acyl-carrier protein] methyl ester <=> Pimeloyl-[acyl-carrier protein]. Reaction R09725. No gene is listed for this step.

## Riboflavin biosynthesis, plants and bacteria, GTP => riboflavin/FMN/FAD (module M00125, partly present)
Step 1: GTP <=> 2,5-Diamino-6-(5-phospho-D-ribosylamino)pyrimidin-4(3H)-one. GTP + 4 H2O <=> Formate + 2,5-Diamino-6-(5-phospho-D-ribosylamino)pyrimidin-4(3H)-one + 2 Orthophosphate (R00425, EC 3.5.4.25). Catalysed by GTP cyclohydrolase II: ribA_1 (NCTC13205_00338); 3,4-dihydroxy 2-butanone 4-phosphate synthase / GTP cyclohydrolase II: ribBA (NCTC13205_01379).
Step 2: 2,5-Diamino-6-(5-phospho-D-ribosylamino)pyrimidin-4(3H)-one <=> 5-Amino-6-(5'-phosphoribosylamino)uracil. 2,5-Diamino-6-(5-phospho-D-ribosylamino)pyrimidin-4(3H)-one + H2O <=> 5-Amino-6-(5'-phosphoribosylamino)uracil + Ammonia (R03459, EC 3.5.4.26). Catalysed by diaminohydroxyphosphoribosylaminopyrimidine deaminase / 5-amino-6-(5-phosphoribosylamino)uracil reductase: ribD (NCTC13205_01044).
Step 3: 5-Amino-6-(5'-phosphoribosylamino)uracil <=> 5-Amino-6-(5'-phospho-D-ribitylamino)uracil. 5-Amino-6-(5'-phospho-D-ribitylamino)uracil + NADP+ <=> 5-Amino-6-(5'-phosphoribosylamino)uracil + NADPH + H+ (R03458, EC 1.1.1.193). Catalysed by diaminohydroxyphosphoribosylaminopyrimidine deaminase / 5-amino-6-(5-phosphoribosylamino)uracil reductase: ribD.
Step 4: 5-Amino-6-(5'-phospho-D-ribitylamino)uracil <=> 5-Amino-6-(1-D-ribitylamino)uracil. Reaction R07280. No gene is listed for this step.
Step 5: New starting compound: D-Ribulose 5-phosphate <=> L-3,4-Dihydroxybutan-2-one 4-phosphate. D-Ribulose 5-phosphate <=> L-3,4-Dihydroxybutan-2-one 4-phosphate + Formate (R07281, EC 4.1.99.12). Catalysed by 3,4-dihydroxy 2-butanone 4-phosphate synthase / GTP cyclohydrolase II: ribBA.
Step 6: 5-Amino-6-(1-D-ribitylamino)uracil + L-3,4-Dihydroxybutan-2-one 4-phosphate <=> 6,7-Dimethyl-8-(D-ribityl)lumazine. 5-Amino-6-(1-D-ribitylamino)uracil + L-3,4-Dihydroxybutan-2-one 4-phosphate <=> 6,7-Dimethyl-8-(D-ribityl)lumazine + 2 H2O + Orthophosphate (R04457, EC 2.5.1.78). Catalysed by 6,7-dimethyl-8-ribityllumazine synthase: ribH (NCTC13205_00814).
Step 7: 6,7-Dimethyl-8-(D-ribityl)lumazine <=> Riboflavin. 2 6,7-Dimethyl-8-(D-ribityl)lumazine <=> Riboflavin + 5-Amino-6-(1-D-ribitylamino)uracil (R00066, EC 2.5.1.9). Catalysed by riboflavin synthase: ribA_2 (NCTC13205_00356).
Step 8: Riboflavin <=> FMN. ATP + Riboflavin <=> ADP + FMN (R00549, EC 2.7.1.26). Catalysed by riboflavin kinase / FMN adenylyltransferase: ribF (NCTC13205_00159).
Step 9: FMN <=> FAD. ATP + FMN <=> Diphosphate + FAD (R00161, EC 2.7.7.2). Catalysed by riboflavin kinase / FMN adenylyltransferase: ribF.

## C5 isoprenoid biosynthesis, non-mevalonate pathway (module M00096, partly present)
Step 1: D-Glyceraldehyde 3-phosphate + Pyruvate <=> 1-Deoxy-D-xylulose 5-phosphate. Pyruvate + D-Glyceraldehyde 3-phosphate <=> 1-Deoxy-D-xylulose 5-phosphate + CO2 (R05636, EC 2.2.1.7). Catalysed by 1-deoxy-D-xylulose-5-phosphate synthase: dxs (NCTC13205_00233).
Step 2: 1-Deoxy-D-xylulose 5-phosphate <=> 2-C-Methyl-D-erythritol 4-phosphate. 2-C-Methyl-D-erythritol 4-phosphate + NADP+ <=> 1-Deoxy-D-xylulose 5-phosphate + NADPH + H+ (R05688, EC 1.1.1.267). Catalysed by 1-deoxy-D-xylulose-5-phosphate reductoisomerase: dxr (NCTC13205_00075).
Step 3: 2-C-Methyl-D-erythritol 4-phosphate <=> 4-(Cytidine 5'-diphospho)-2-C-methyl-D-erythritol. 2-C-Methyl-D-erythritol 4-phosphate + CTP <=> 4-(Cytidine 5'-diphospho)-2-C-methyl-D-erythritol + Diphosphate (R05633, EC 2.7.7.60). Catalysed by 2-C-methyl-D-erythritol 4-phosphate cytidylyltransferase / 2-C-methyl-D-erythritol 2,4-cyclodiphosphate synthase: ispDF (NCTC13205_00024).
Step 4: 4-(Cytidine 5'-diphospho)-2-C-methyl-D-erythritol <=> 2-Phospho-4-(cytidine 5'-diphospho)-2-C-methyl-D-erythritol. 4-(Cytidine 5'-diphospho)-2-C-methyl-D-erythritol + ATP <=> 2-Phospho-4-(cytidine 5'-diphospho)-2-C-methyl-D-erythritol + ADP (R05634, EC 2.7.1.148). Catalysed by 4-diphosphocytidyl-2-C-methyl-D-erythritol kinase: ispE (NCTC13205_00042).
Step 5: 2-Phospho-4-(cytidine 5'-diphospho)-2-C-methyl-D-erythritol <=> 2-C-Methyl-D-erythritol 2,4-cyclodiphosphate. 2-Phospho-4-(cytidine 5'-diphospho)-2-C-methyl-D-erythritol <=> 2-C-Methyl-D-erythritol 2,4-cyclodiphosphate + CMP (R05637, EC 4.6.1.12). Catalysed by 2-C-methyl-D-erythritol 4-phosphate cytidylyltransferase / 2-C-methyl-D-erythritol 2,4-cyclodiphosphate synthase: ispDF.
Step 6: 2-C-Methyl-D-erythritol 2,4-cyclodiphosphate <=> 1-Hydroxy-2-methyl-2-butenyl 4-diphosphate. 2-C-Methyl-D-erythritol 2,4-cyclodiphosphate + 2 Reduced ferredoxin <=> 1-Hydroxy-2-methyl-2-butenyl 4-diphosphate + H2O + 2 Oxidized ferredoxin (R08689, EC 1.17.7.1). Catalysed by (E)-4-hydroxy-3-methylbut-2-enyl-diphosphate synthase: gcpE (NCTC13205_00433). Alternatively: 1-Hydroxy-2-methyl-2-butenyl 4-diphosphate + H2O + Oxidized flavodoxin <=> 2-C-Methyl-D-erythritol 2,4-cyclodiphosphate + Reduced flavodoxin (R10859, EC 1.17.7.3). Catalysed by (E)-4-hydroxy-3-methylbut-2-enyl-diphosphate synthase: gcpE.
